Cardiolipin Biosynthesis CL(a-13:0/a-17:0/a-21:0/22:0) (SMP0418755)

Organism: Mus musculus
Category: Metabolite Pathway / Metabolic

Description:
Cardiolipin (CL) is an important component of the inner mitochondrial membrane where it constitutes about 20% of the total lipid composition. It is essential for the optimal function of numerous enzymes that are involved in mitochondrial energy metabolism (Wikipedia). Cardiolipin biosynthesis occurs mainly in the mitochondria, but there also exists an alternative synthesis route for CDP-diacylglycerol that takes place in the endoplasmic reticulum. This second route may supplement this pathway. All membrane-localized enzymes are coloured dark green in the image. First, dihydroxyacetone phosphate (or glycerone phosphate) from glycolysis is used by the cytosolic enzyme glycerol-3-phosphate dehydrogenase [NAD(+)] to synthesize sn-glycerol 3-phosphate. Second, the mitochondrial outer membrane enzyme glycerol-3-phosphate acyltransferase esterifies an acyl-group to the sn-1 position of sn-glycerol 3-phosphate to form 1-acyl-sn-glycerol 3-phosphate (lysophosphatidic acid or LPA). Third, the enzyme 1-acyl-sn-glycerol-3-phosphate acyltransferase converts LPA into phosphatidic acid (PA or 1,2-diacyl-sn-glycerol 3-phosphate) by esterifying an acyl-group to the sn-2 position of the glycerol backbone. PA is then transferred to the inner mitochondrial membrane to continue cardiolipin synthesis. Fourth, magnesium-dependent phosphatidate cytidylyltransferase catalyzes the conversion of PA into CDP-diacylglycerol. Fifth, CDP-diacylglycerol--glycerol-3-phosphate 3-phosphatidyltransferase synthesizes phosphatidylglycerophosphate (PGP). Sixth, phosphatidylglycerophosphatase and protein-tyrosine phosphatase dephosphorylates PGP to form phosphatidylglycerol (PG). Last, cardiolipin synthase catalyzes the synthesis of cardiolipin by transferring a phosphatidyl group from a second CDP-diacylglycerol to PG. It requires a divalent metal cation cofactor.

Proteins:
Glycerol-3-phosphate dehydrogenase [NAD(+)], cytoplasmic (Gpd1, P13707); Glycerol-3-phosphate dehydrogenase [NAD(+)], cytoplasmic (Gpd1, Q5DTS5); 1-Acyl-sn-glycerol-3-phosphate acyltransferase epsilon (Agpat5, Q9D1E8); 1-acyl-sn-glycerol-3-phosphate acyltransferase epsilon (Agpat5, Q8CGN6); Phosphatidate cytidylyltransferase 2 (Cds2, Q99L43); Phosphatidate cytidylyltransferase 2 (Cds2, Q6NSU1); CDP-diacylglycerol--glycerol-3-phosphate 3-phosphatidyltransferase, mitochondrial (Pgs1, Q8BHF7); CDP-diacylglycerol--glycerol-3-phosphate 3-phosphatidyltransferase, mitochondrial (Pgs1, Q8R4R7); Phosphatidylglycerophosphatase and protein-tyrosine phosphatase 1 (Ptpmt1, Q66GT5); Phosphatidylglycerophosphatase and protein-tyrosine phosphatase 1 (Ptpmt1, Q9D622); Glycerol-3-phosphate acyltransferase; Cardiolipin synthase

Genes in the diagram:
Gpam, Crls1

Metabolites:
Anteisoheptadecanoyl-CoA; Anteisotridecanoyl-CoA; CDP-DG(a-13:0/a-17:0); Coenzyme A; Cytidine monophosphate; Cytidine triphosphate; Dihydroxyacetone phosphate; Glycerol 3-phosphate; Hydrogen Ion; LysoPA(a-13:0/0:0); NAD; NADH; PA(a-13:0/a-17:0); PG(16:0/16:0); PGP(a-13:0/a-17:0); Phosphate; Pyrophosphate; Water

Reactions among these elements:
1. Dihydroxyacetone phosphate + NADH => Glycerol 3-phosphate + NAD; catalysed by Glycerol-3-phosphate dehydrogenase [NAD(+)], cytoplasmic (Gpd1)
2. Anteisotridecanoyl-CoA + Glycerol 3-phosphate => Coenzyme A + LysoPA(a-13:0/0:0); catalysed by Glycerol-3-phosphate acyltransferase
3. LysoPA(a-13:0/0:0) + Anteisoheptadecanoyl-CoA => PA(a-13:0/a-17:0) + Coenzyme A; catalysed by 1-Acyl-sn-glycerol-3-phosphate acyltransferase epsilon
4. Cytidine triphosphate + PA(a-13:0/a-17:0) => Pyrophosphate + CDP-DG(a-13:0/a-17:0); catalysed by Phosphatidate cytidylyltransferase 2
5. CDP-DG(a-13:0/a-17:0) + Glycerol 3-phosphate => PGP(a-13:0/a-17:0) + Cytidine monophosphate; catalysed by CDP-diacylglycerol--glycerol-3-phosphate 3-phosphatidyltransferase, mitochondrial

References:
PMID 3027100, PMID 3755721, PMID 3015943, PMID 1721057, PMID 16682971, PMID 16141072